Triacylglycerol Degradation TG(18:0/20:1(11Z)/20:1(13Z)) (SMP0012717, PW013580)

Organism: Arabidopsis thaliana
Category: Metabolic

Summary
In higher plants, the primary seed storage reserve is triacylglycerol rather than carbohydrates. Thus, triacylglycerol degradation is an important pathway from which plants obtain energy for growth. First, triacylglycerol lipase, an enzyme localized to the oil body (storage vacuole) membrane, catalyzes the conversion of a triglyceride into a 1,2-diglyceride. Second, the predicted enzyme diglyceride lipase (coloured orange in the image) is theorized to catalyze the conversion of a 1,2-diglyceride iinto a 2-acylglycerol. Third, a 2-acylglycerol is spontaneously converted into a 1-monoglyceride. Fourth, acylhydrolase catalyzes the conversion of a 1-monoglyceride into glycerol. Fifth, glycerol kinase catalyzes the conversion of glycerol into glycerol 3-phosphate. Sixth, glycerol-3-phosphate dehydrogenase (coloured dark green in the image), localized to the mitochondrial inner membrane, catalyzes the conversion of glycerol 3-phosphate into glycerone phosphate.

Proteins
glycerol kinase (NHO1, Q9M8L4); acylhydrolase (DSEL, O49523); glycerol 3-phosphate transporter (?, Z0Z000); glycerol-3-phosphate dehydrogenase (SDP6, Q9SS48); diglyceride lipase (?, Z0Z000); triacylglycerol lipase (SDP1, Q9LZA6)

Metabolites
11Z-Eicosenoic acid; Adenosine diphosphate; Adenosine triphosphate; DG(18:0/20:1(11Z)/0:0); Glycerol; Glycerol 3-phosphate; Glycerone phosphate; Hydrogen Ion; MG(0:0/20:1(11Z)/0:0); MG(20:1(11Z)/0:0/0:0); Paullinic acid; Stearic acid; TG(18:0/20:1(11Z)/20:1(13Z)); Water; an electron-transfer quinone; electron-transfer quinol

Reactions
1. Water + TG(18:0/20:1(11Z)/20:1(13Z)) => Hydrogen Ion + Paullinic acid + DG(18:0/20:1(11Z)/0:0); catalysed by triacylglycerol lipase (SDP1); EC 3.1.1.3
2. Water + DG(18:0/20:1(11Z)/0:0) => Stearic acid + Hydrogen Ion + MG(0:0/20:1(11Z)/0:0); catalysed by diglyceride lipase (?); EC 3.1.1.34/3.1.1.79
3. MG(0:0/20:1(11Z)/0:0) => MG(20:1(11Z)/0:0/0:0); spontaneous
4. Water + MG(20:1(11Z)/0:0/0:0) => Glycerol + Hydrogen Ion + 11Z-Eicosenoic acid; catalysed by acylhydrolase (DSEL); EC 3.1.1.23
5. Glycerol + Adenosine triphosphate <=> Adenosine diphosphate + Hydrogen Ion + Glycerol 3-phosphate; catalysed by glycerol kinase (NHO1); EC 2.7.1.30
6. Transport: Glycerol 3-phosphate [Cytosol] => Glycerol 3-phosphate [Mitochondrial Inner Membrane]; transporter: glycerol 3-phosphate transporter (?)
7. Glycerol 3-phosphate + an electron-transfer quinone => Glycerone phosphate + electron-transfer quinol; catalysed by glycerol-3-phosphate dehydrogenase (SDP6); EC 1.1.5.3

Linked pathways
diacylglycerol and triacylglycerol biosynthesis via TG(18:0/20:1(11Z)/20:1(13Z))

References
PMID 22303259, PMID 21477884, PMID 14756771, PMID 12586344